Path2Models BMID000000141824: Pyrimidine metabolism
Organism: Campylobacter concisus (strain 13826)
54 reactions and 59 genes.
The model assigns no subsystems; reactions are grouped by the KEGG pathway of their KEGG reaction, so a group may be only a fragment of its pathway. Arrows are two-way because the pipeline did not curate directions.

- UDP + ADP <=> ATP + UMP(2-) in the intracellular. ATP:UMP phosphotransferase (EC 2.7.4.14, 2.7.4.22, 2.7.4.25, 2.7.4.4), encoded by CCC13826_0502 or MetaCyc_GHAC_1578_MONOMER.
- uracil + 5-phosphoribosyl diphosphate <=> diphosphate(3-) + UMP(2-) in the intracellular. UMP:diphosphate phospho-alpha-D-ribosyltransferase (EC 2.4.2.9), encoded by CCC13826_0240 or MetaCyc_GHAC_246_MONOMER or MetaCyc_GHAC_1723_MONOMER.
- orotate + 5-phosphoribosyl diphosphate <=> diphosphate(3-) + orotidine 5'-phosphate(3-) in the intracellular. Orotidine-5'-phosphate:diphosphate phospho-alpha-D-ribosyl-transferase (EC 2.4.2.10), encoded by CCC13826_1866 or MetaCyc_GHAC_1853_MONOMER or MetaCyc_GHAC_2126_MONOMER.
- H(+) + orotidine 5'-phosphate(3-) <=> CO(2) + UMP(2-) in the intracellular. orotidine-5'-phosphate carboxy-lyase (UMP-forming) (EC 4.1.1.23), encoded by MetaCyc_GHAC_787_MONOMER.
- H2O + UMP(2-) <=> uridine + phosphate in the intracellular. Uridine 5'-monophosphate phosphohydrolase (EC 3.1.3.1, 3.1.3.2, 3.1.3.25, 3.1.3.31, 3.1.3.5, 3.1.4.16), encoded by CCC13826_1575.
- H(+) + ADP + UMP(2-) <=> uridine + ATP in the intracellular. ATP:uridine 5'-phosphotransferase (EC 2.7.1.48), no gene assigned.
- H(+) + H2O + cytidine <=> NH4(+) + uridine in the intracellular. Cytidine aminohydrolase (EC 3.5.4.5), no gene assigned.
- H(+) + H2O + CTP(3-) <=> UTP (3-) + NH4(+) in the intracellular. CTP aminohydrolase (EC 3.5.4.13), encoded by CCC13826_2308.
- 2 H(+) + CTP(3-) + ADP + phosphate <=> UTP (3-) + NH4(+) + ATP in the intracellular. UTP:ammonia ligase (ADP-forming) (EC 6.3.4.2), encoded by CCC13826_0908.
- H(+) + H2O + dCTP(3-) <=> NH4(+) + dUTP(3-) in the intracellular. dCTP aminohydrolase (EC 3.5.4.13, 3.5.4.14), encoded by CCC13826_2308 or MetaCyc_GHAC_1899_MONOMER.
- thioredoxin disulfide + H2O + dUTP(3-) <=> UTP (3-) + thioredoxin in the intracellular. 2'-Deoxyuridine 5'-triphosphate:oxydized-thioredoxin 2'-oxidoreductase (EC 1.17.4.2), encoded by CCC13826_1897.
- thioredoxin + UDP <=> thioredoxin disulfide + H2O + dUDP in the intracellular. 2'-Deoxyuridine 5'-diphosphate:oxidized-thioredoxin 2'-oxidoreductase (EC 1.17.4.1), encoded by CCC13826_0297 or CCC13826_0736 or CCC13826_1895 or MetaCyc_GHAC_303_MONOMER or MetaCyc_GHAC_2043_MONOMER or MetaCyc_GHAC_2098_MONOMER.
- H(+) + ATP + dUDP <=> dUTP(3-) + ADP in the intracellular. ATP:dUDP phosphotransferase (EC 2.7.4.6), encoded by CCC13826_0990 or MetaCyc_GHAC_438_MONOMER or MetaCyc_GHAC_993_MONOMER.
- H2O + dUTP(3-) <=> H(+) + diphosphate(3-) + dUMP in the intracellular. dUTP nucleotidohydrolase (EC 3.6.1.19, 3.6.1.23), encoded by CCC13826_0746 or MetaCyc_GHAC_1791_MONOMER.
- H(+) + (6R)-5,10-methylenetetrahydrofolate + dUMP + NADPH <=> dTMP + NADP(+) + (6S)-5,6,7,8-tetrahydrofolate in the intracellular. 5,10-methylenetetrahydrofolate,NADPH:dUMP C-methyltransferase (EC 2.1.1.148), encoded by CCC13826_1861 or MetaCyc_GHAC_2131_MONOMER.
- dTDP + ADP <=> dTMP + ATP in the intracellular. ATP:dTMP phosphotransferase (EC 2.7.4.12, 2.7.4.9), encoded by CCC13826_1271 or MetaCyc_GHAC_1053_MONOMER.
- H2O + dTMP <=> thymidine + phosphate in the intracellular. Thymidylate 5'-phosphohydrolase (EC 3.1.3.35, 3.1.3.5), encoded by CCC13826_1575.
- H(+) + dTMP + ADP <=> ATP + thymidine in the intracellular. ATP:thymidine 5'-phosphotransferase (EC 2.7.1.21), no gene assigned.
- thymidine + phosphate <=> thymine + 2-deoxy-alpha-D-ribose 1-phosphate(2-) in the intracellular. thymidine:phosphate deoxy-alpha-D-ribosyltransferase (EC 2.4.2.2, 2.4.2.4), no gene assigned.
- (6R)-5,10-methylenetetrahydrofolate + dUMP <=> dTMP + dihydrofolate(2-) in the intracellular. 5,10-Methylenetetrahydrofolate:dUMP C-methyltransferase (EC 2.1.1.45), no gene assigned.
- H(+) + thioredoxin disulfide + NADPH <=> thioredoxin + NADP(+) in the intracellular. NADPH:oxidized-thioredoxin oxidoreductase (EC 1.6.4.5, 1.8.1.9), encoded by CCC13826_0149 or CCC13826_1140 or MetaCyc_GHAC_154_MONOMER or MetaCyc_GHAC_122_MONOMER or MetaCyc_GHAC_1144_MONOMER.
- thioredoxin + CTP(3-) <=> thioredoxin disulfide + H2O + dCTP(3-) in the intracellular. 2'-Deoxyuridine 5'-triphosphate:oxydized-thioredoxin 2'-oxidoreductase (EC 1.17.4.2), encoded by CCC13826_1897.
- H(+) + ATP + dCDP <=> dCTP(3-) + ADP in the intracellular. ATP:dCDP phosphotransferase (EC 2.7.4.6), encoded by CCC13826_0990 or MetaCyc_GHAC_438_MONOMER or MetaCyc_GHAC_993_MONOMER.
- diphosphate(3-) + DNA <=> dCTP(3-) + DNA in the intracellular. Deoxycytidine triphosphate:DNA deoxynucleotidyltransferase (DNA-directed) (EC 2.7.7.7), encoded by CCC13826_0485 or CCC13826_1341 or CCC13826_1448 or CCC13826_1851 or CCC13826_1999 or CCC13826_2020.
- diphosphate(3-) + DNA <=> dTTP(3-) + DNA in the intracellular. deoxythymidine triphosphate:DNA deoxynucleotidyltransferase (DNA-directed) (EC 2.7.7.7), encoded by CCC13826_0485 or CCC13826_1341 or CCC13826_1448 or CCC13826_1851 or CCC13826_1999 or CCC13826_2020.
- H(+) + dTDP + ATP <=> dTTP(3-) + ADP in the intracellular. ATP:dTDP phosphotransferase (EC 2.7.4.6), encoded by CCC13826_0990 or MetaCyc_GHAC_438_MONOMER or MetaCyc_GHAC_993_MONOMER.
- thioredoxin + CDP <=> thioredoxin disulfide + H2O + dCDP in the intracellular. 2'-Deoxycytidine diphosphate:oxidized-thioredoxin 2'-oxidoreductase (EC 1.17.4.1), encoded by CCC13826_0297 or CCC13826_0736 or CCC13826_1895.
- dUDP + ADP <=> dUMP + ATP in the intracellular. ATP:dUMP phosphotransferase (EC 2.7.4.14, 2.7.4.22, 2.7.4.25, 2.7.4.4, 2.7.4.9, 2.7.4.-), encoded by CCC13826_1271.
- diphosphate(3-) + A 3'-phosphopolynucleotide <=> UTP (3-) + A 3'-phosphopolynucleotide in the intracellular. UTP:RNA uridylyltransferase (EC 2.7.7.48, 2.7.7.52, 2.7.7.6), encoded by CCC13826_0175 or CCC13826_0501 or CCC13826_1751.
- UDP + A 3'-phosphopolynucleotide <=> A 3'-phosphopolynucleotide + phosphate in the intracellular. polyribonucleotide:phosphate uridylyltransferase (EC 2.7.7.8), encoded by CCC13826_0488.
- A 3'-phosphopolynucleotide + CTP(3-) <=> diphosphate(3-) + A 3'-phosphopolynucleotide in the intracellular. CTP:RNA cytidylyltransferase (DNA-directed) (EC 2.7.7.48, 2.7.7.6), encoded by CCC13826_0175 or CCC13826_0501 or CCC13826_1751.
- CDP + A 3'-phosphopolynucleotide <=> A 3'-phosphopolynucleotide + phosphate in the intracellular. polyribonucleotide:phosphate cytidylyltransferase (EC 2.7.7.8), encoded by CCC13826_0488.
- H(+) + diphosphate(3-) + UMP(2-) <=> UTP (3-) + H2O in the intracellular. Uridine triphosphate pyrophosphohydrolase (EC 3.1.3.31, 3.1.4.1, 3.6.1.19, 3.6.1.23, 3.6.1.8, 3.6.1.9), encoded by CCC13826_0746.
- H(+) + UDP + ATP <=> UTP (3-) + ADP in the intracellular. ATP:UDP phosphotransferase (EC 2.7.4.6), encoded by CCC13826_0990.
- 2 H(+) + CTP(3-) + ADP + L-glutamate + phosphate <=> UTP (3-) + H2O + ATP + L-glutamine zwitterion in the intracellular. UTP:L-glutamine amido-ligase (ADP-forming) (EC 6.3.4.2), encoded by CCC13826_0908 or MetaCyc_GHAC_2055_MONOMER.
- H2O + 2 ATP + L-glutamine zwitterion + bicarbonate <=> 2 H(+) + carbamoyl phosphate(2-) + 2 ADP + L-glutamate + phosphate in the intracellular. hydrogen-carbonate:L-glutamine amido-ligase (ADP-forming, carbamate-phosphorylating) (EC 6.3.5.5), encoded by CCC13826_0533 or CCC13826_2127 or MetaCyc_GHAC_308_MONOMER or MetaCyc_GHAC_738_MONOMER or MetaCyc_GHAC_1815_MONOMER or MetaCyc_GHAC_2117_MONOMER.
- H(+) + N-carbamoyl-L-aspartate(2-) + phosphate <=> carbamoyl phosphate(2-) + L-aspartate(1-) in the intracellular. carbamoyl-phosphate:L-aspartate carbamoyltransferase (EC 2.1.3.2), encoded by CCC13826_2039 or MetaCyc_GHAC_1352_MONOMER or MetaCyc_GHAC_2031_MONOMER.
- H(+) + H(+) + UDP + phosphate <=> UTP (3-) + H2O in the intracellular. UTP phosphohydrolase (EC 3.1.3.31, 3.1.3.8, 3.6.1.15, 3.6.1.28, 3.6.1.3, 3.6.1.39, 3.6.1.5, 3.6.1.6, 3.6.1.9, 3.6.3.44, 3.6.4.1, 3.6.4.12, 3.6.4.13, 3.6.4.2, 3.6.4.8, 3.6.4.9), encoded by MetaCyc_GHAC_749_MONOMER.
- H(+) + H2O + cytosine <=> NH4(+) + uracil in the intracellular. Cytosine aminohydrolase (EC 3.5.4.1), no gene assigned.
- uridine + phosphate <=> uracil + alpha-D-ribose 1-phosphate(2-) in the intracellular. Uridine:phosphate alpha-D-ribosyltransferase (EC 2.4.2.2, 2.4.2.3), no gene assigned.
- H(+) + uridine + GTP <=> H(+) + GDP(2-) + UMP(2-) in the intracellular. GTP:uridine 5'-phosphotransferase (EC 2.7.1.48), no gene assigned.
- H(+) + cytidine + GTP <=> H(+) + GDP(2-) + CMP in the intracellular. GTP:cytidine 5'-phosphotransferase (EC 2.7.1.-, 2.7.1.48), no gene assigned.
- UDP + H2O <=> H(+) + UMP(2-) + phosphate in the intracellular. UDP phosphohydrolase (EC 3.1.3.31, 3.6.1.15, 3.6.1.22, 3.6.1.42, 3.6.1.5, 3.6.1.6, 3.6.1.9, 3.6.4.9), no gene assigned.
- orotate + succinate(2-) <=> (S)-dihydroorotate + fumarate(2-) in the intracellular. (S)-dihydroorotate:fumarate oxidoreductase (EC 1.3.98.1), encoded by CCC13826_0118 or MetaCyc_GHAC_1112_MONOMER.
- H2O + (S)-dihydroorotate <=> H(+) + N-carbamoyl-L-aspartate(2-) in the intracellular. (S)-dihydroorotate amidohydrolase (EC 3.5.2.3), encoded by CCC13826_2040 or MetaCyc_GHAC_2032_MONOMER.
- orotate + a quinol <=> a quinone + (S)-dihydroorotate in the intracellular. (S)-dihydroorotate:quinone oxidoreductase (EC 1.3.5.2), encoded by CCC13826_0118.
- H(+) + NADH(2-) + orotate <=> (S)-dihydroorotate + NAD(+) in the intracellular. (S)-dihydroorotate:NAD+ oxidoreductase (EC 1.3.1.14, 1.3.3.2, 1.3.99.11), encoded by CCC13826_0118 or MetaCyc_GHAC_1112_MONOMER.
- H2O + CMP <=> cytidine + phosphate in the intracellular. Cytidine-5'-monophosphate phosphohydrolase (EC 3.1.3.1, 3.1.3.2, 3.1.3.5), encoded by CCC13826_1575.
- H(+) + CMP + ADP <=> ATP + cytidine in the intracellular. ATP:cytidine 5'-phosphotransferase (EC 2.7.1.-, 2.7.1.48, 2.7.1.76), no gene assigned.
- H2O + dCMP(2-) <=> 2'-deoxycytidine + phosphate in the intracellular. 2'-Deoxycytidine 5'-monophosphate phosphohydrolase (EC 3.1.3.-, 3.1.3.5), encoded by CCC13826_1575.
- H(+) + CDP + ATP <=> CTP(3-) + ADP in the intracellular. ATP:CDP phosphotransferase (EC 2.7.4.3, 2.7.4.6), encoded by CCC13826_0990 or MetaCyc_GHAC_438_MONOMER or MetaCyc_GHAC_993_MONOMER.
- H2O + CTP(3-) <=> H(+) + CDP + phosphate in the intracellular. CTP phosphohydrolase (EC 3.1.3.2, 3.1.3.8, 3.1.4.16, 3.1.4.37, 3.6.1.15, 3.6.1.28, 3.6.1.3, 3.6.1.5, 3.6.1.6, 3.6.1.9, 3.6.3.44, 3.6.4.1, 3.6.4.12, 3.6.4.13, 3.6.4.2, 3.6.4.8, 3.6.4.9), encoded by MetaCyc_GHAC_749_MONOMER.
- CDP + ADP <=> ATP + CMP in the intracellular. ATP:CMP phosphotransferase (EC 2.7.4.14, 2.7.4.25, 2.7.4.3), no gene assigned.
- H2O + CDP <=> H(+) + CMP + phosphate in the intracellular. CDP phosphohydrolase (EC 3.1.3.2, 3.1.3.31, 3.1.4.16, 3.1.4.37, 3.6.1.15, 3.6.1.5, 3.6.1.6, 3.6.1.9, 3.6.4.9), no gene assigned.

Genes: CCC13826_0297, CCC13826_0736, CCC13826_1895, MetaCyc_GHAC_303_MONOMER, MetaCyc_GHAC_2043_MONOMER, MetaCyc_GHAC_2098_MONOMER, CCC13826_0502, MetaCyc_GHAC_1578_MONOMER, CCC13826_1861, MetaCyc_GHAC_2131_MONOMER, CCC13826_0533, CCC13826_2127, MetaCyc_GHAC_308_MONOMER, MetaCyc_GHAC_738_MONOMER, MetaCyc_GHAC_1815_MONOMER, MetaCyc_GHAC_2117_MONOMER, CCC13826_2039, MetaCyc_GHAC_1352_MONOMER, MetaCyc_GHAC_2031_MONOMER, CCC13826_2040, MetaCyc_GHAC_2032_MONOMER, CCC13826_0118, MetaCyc_GHAC_1112_MONOMER, CCC13826_1866, MetaCyc_GHAC_1853_MONOMER, MetaCyc_GHAC_2126_MONOMER, CCC13826_0488, CCC13826_0175, CCC13826_0501, CCC13826_1751, CCC13826_0990, CCC13826_2308, CCC13826_0908, MetaCyc_GHAC_2055_MONOMER, CCC13826_0240, MetaCyc_GHAC_246_MONOMER, MetaCyc_GHAC_1723_MONOMER, CCC13826_1575, MetaCyc_GHAC_438_MONOMER, MetaCyc_GHAC_993_MONOMER, CCC13826_0149, CCC13826_1140, MetaCyc_GHAC_154_MONOMER, MetaCyc_GHAC_122_MONOMER, MetaCyc_GHAC_1144_MONOMER, CCC13826_1897, MetaCyc_GHAC_1899_MONOMER, CCC13826_0485, CCC13826_1341, CCC13826_1448, CCC13826_1851, CCC13826_1999, CCC13826_2020, CCC13826_1271, MetaCyc_GHAC_1053_MONOMER, CCC13826_0746, MetaCyc_GHAC_1791_MONOMER, MetaCyc_GHAC_787_MONOMER, MetaCyc_GHAC_749_MONOMER